One subsystem of 1496.5909.PATRIC.KEGGprot.bhi (csbl/cdifficile_diet_interactions), a genome-scale metabolic model of an organism or community that the file does not name: 3 reactions and 2 genes.
The model file names no subsystems; reactions are grouped by the subsystem or pathway that their identifiers have in BiGG, VMH, KEGG or MetaCyc, so a group may be only a fragment of its pathway.
Identifiers like toc:Toce_0214 are KEGG genes, often of other species, which seem to stand in for this genome's matching genes.

1. 2-phenyl-1,3-propanediol monocarbamate:NAD+ oxidoreductase, EC 1.1.1.1
   2-Phenyl-1,3-propanediol monocarbamate + NAD ⇌ 3-Carbamoyl-2-phenylpropionaldehyde + NADH + H+  (cytosol)
   Genes: toc:Toce_0214 or pfu:PF0075

2. 4-hydroxy-5-phenyltetrahydro-1,3-oxazin-2-one:NAD+ oxidoreductase, EC 1.1.1.1
   4-Hydroxy-5-phenyltetrahydro-1,3-oxazin-2-one + NAD → 5-Phenyl-1,3-oxazinane-2,4-dione + NADH + H+  (cytosol)
   Genes: toc:Toce_0214 or pfu:PF0075

3. alcophosphamide:NAD+ oxidoreductase, EC 1.1.1.1
   Aldophosphamide + NADH + H+ ⇌ Alcophosphamide + NAD  (cytosol)
   Genes: toc:Toce_0214 or pfu:PF0075

Subsystem: Drug metabolism - cytochrome P450